Cardiolipin Biosynthesis CL(18:4(6Z,9Z,12Z,15Z)/22:5(4Z,7Z,10Z,13Z,16Z)/16:0/18:2(9Z,12Z)) (SMP0661032)

Organism: Rattus norvegicus
Category: Metabolite Pathway / Metabolic

Description:
Cardiolipin (CL) is an important component of the inner mitochondrial membrane where it constitutes about 20% of the total lipid composition. It is essential for the optimal function of numerous enzymes that are involved in mitochondrial energy metabolism (Wikipedia). Cardiolipin biosynthesis occurs mainly in the mitochondria, but there also exists an alternative synthesis route for CDP-diacylglycerol that takes place in the endoplasmic reticulum. This second route may supplement this pathway. All membrane-localized enzymes are coloured dark green in the image. First, dihydroxyacetone phosphate (or glycerone phosphate) from glycolysis is used by the cytosolic enzyme glycerol-3-phosphate dehydrogenase [NAD(+)] to synthesize sn-glycerol 3-phosphate. Second, the mitochondrial outer membrane enzyme glycerol-3-phosphate acyltransferase esterifies an acyl-group to the sn-1 position of sn-glycerol 3-phosphate to form 1-acyl-sn-glycerol 3-phosphate (lysophosphatidic acid or LPA). Third, the enzyme 1-acyl-sn-glycerol-3-phosphate acyltransferase converts LPA into phosphatidic acid (PA or 1,2-diacyl-sn-glycerol 3-phosphate) by esterifying an acyl-group to the sn-2 position of the glycerol backbone. PA is then transferred to the inner mitochondrial membrane to continue cardiolipin synthesis. Fourth, magnesium-dependent phosphatidate cytidylyltransferase catalyzes the conversion of PA into CDP-diacylglycerol. Fifth, CDP-diacylglycerol--glycerol-3-phosphate 3-phosphatidyltransferase synthesizes phosphatidylglycerophosphate (PGP). Sixth, phosphatidylglycerophosphatase and protein-tyrosine phosphatase dephosphorylates PGP to form phosphatidylglycerol (PG). Last, cardiolipin synthase catalyzes the synthesis of cardiolipin by transferring a phosphatidyl group from a second CDP-diacylglycerol to PG. It requires a divalent metal cation cofactor.

References:
PMID 15057822, PMID 22673903, PMID 15489334, PMID 15632090